Cardiolipin Biosynthesis CL(i-12:0/16:0/i-18:0/24:0) (SMP0686330)

Organism: Rattus norvegicus
Category: Metabolite Pathway / Metabolic
Propagated by homology from SMP0235334

Description
Cardiolipin (CL) is an important component of the inner mitochondrial membrane where it constitutes about 20% of the total lipid composition. It is essential for the optimal function of numerous enzymes that are involved in mitochondrial energy metabolism (Wikipedia). Cardiolipin biosynthesis occurs mainly in the mitochondria, but there also exists an alternative synthesis route for CDP-diacylglycerol that takes place in the endoplasmic reticulum. This second route may supplement this pathway. All membrane-localized enzymes are coloured dark green in the image. First, dihydroxyacetone phosphate (or glycerone phosphate) from glycolysis is used by the cytosolic enzyme glycerol-3-phosphate dehydrogenase [NAD(+)] to synthesize sn-glycerol 3-phosphate. Second, the mitochondrial outer membrane enzyme glycerol-3-phosphate acyltransferase esterifies an acyl-group to the sn-1 position of sn-glycerol 3-phosphate to form 1-acyl-sn-glycerol 3-phosphate (lysophosphatidic acid or LPA). Third, the enzyme 1-acyl-sn-glycerol-3-phosphate acyltransferase converts LPA into phosphatidic acid (PA or 1,2-diacyl-sn-glycerol 3-phosphate) by esterifying an acyl-group to the sn-2 position of the glycerol backbone. PA is then transferred to the inner mitochondrial membrane to continue cardiolipin synthesis. Fourth, magnesium-dependent phosphatidate cytidylyltransferase catalyzes the conversion of PA into CDP-diacylglycerol. Fifth, CDP-diacylglycerol--glycerol-3-phosphate 3-phosphatidyltransferase synthesizes phosphatidylglycerophosphate (PGP). Sixth, phosphatidylglycerophosphatase and protein-tyrosine phosphatase dephosphorylates PGP to form phosphatidylglycerol (PG). Last, cardiolipin synthase catalyzes the synthesis of cardiolipin by transferring a phosphatidyl group from a second CDP-diacylglycerol to PG. It requires a divalent metal cation cofactor.

References
PMID 15057822, PMID 22673903, PMID 15489334, PMID 15632090